One subsystem of Path2Models BMID000000141433, a genome-scale metabolic model of Streptococcus suis (strain BM407): 2 reactions and 2 genes.
The model assigns no subsystems; reactions are grouped by the KEGG pathway of their KEGG reaction, so a group may be only a fragment of its pathway. Arrows are two-way because the pipeline did not curate directions.

1. L-tyrosine:2-oxoglutarate aminotransferase, EC 2.6.1.1, 2.6.1.5, 2.6.1.57, 2.6.1.9
   2-oxoglutarate + L-tyrosine zwitterion ⇌ 3-(4-hydroxyphenyl)pyruvate + L-glutamate  (intracellular)
   Genes: SSUBM407_RS05665

2. all-trans-octaprenyl-diphosphate:4-hydroxybenzoate 3-octaprenyltransferase, EC 2.5.1.-, 2.5.1.39
   4-hydroxybenzoate + all-trans-Octaprenyl diphosphate ⇌ diphosphate(3-) + 4-hydroxy-3-octaprenylbenzoate  (intracellular)
   Genes: MetaCyc_GJD0_1711_MONOMER

Subsystem: Ubiquinone and other terpenoid-quinone biosynthesis